Organism: Drosophila melanogaster
Category: Metabolic

Reactions
1. NADH + Dihydroxyacetone phosphate + Hydrogen Ion => NAD + Glycerol 3-phosphate; enzyme: Glycerol-3-phosphate dehydrogenase [NAD(+)], cytoplasmic (Gpdh)
2. Palmitoleyl-CoA + Glycerol 3-phosphate => Coenzyme A + LPA(16:1(9Z)/0:0); enzyme: BcDNA.GH07066 (mino)
3. Transport: LPA(16:1(9Z)/0:0) [Mitochondrial Outer Membrane] => LPA(16:1(9Z)/0:0) [Endoplasmic Reticulum Membrane]
4. Stearoyl-CoA + LPA(16:1(9Z)/0:0) => Coenzyme A + PA(16:1(9Z)/18:0); enzyme: 1-acyl-sn-glycerol-3-phosphate acyltransferase (Agpat1)
5. PA(16:1(9Z)/18:0) + Water => Phosphate + DG(16:1(9Z)/18:0/0:0); enzyme: Phosphatidate phosphatase (wun)
6. Eicosanoyl-CoA + DG(16:1(9Z)/18:0/0:0) => Coenzyme A + TG(16:1(9Z)/18:0/20:0)[iso6]; enzyme: O-acyltransferase (CG8112)

Linked pathways
Glycolysis via Dihydroxyacetone phosphate

Proteins
Putative phosphatidate phosphatase (wun, Q9V576); BcDNA.GH07066 (mino, Q9Y137); O-acyltransferase (CG8112, Q8MYW9); 1-acyl-sn-glycerol-3-phosphate acyltransferase (Agpat1, Q9VYJ4); Glycerol-3-phosphate dehydrogenase [NAD(+)], cytoplasmic (Gpdh, Q9VML0)

Metabolites
Coenzyme A; DG(16:1(9Z)/18:0/0:0); Dihydroxyacetone phosphate; Eicosanoyl-CoA; Glycerol 3-phosphate; Hydrogen Ion; LPA(16:1(9Z)/0:0); NAD; NADH; PA(16:1(9Z)/18:0); Palmitoleyl-CoA; Phosphate; Stearoyl-CoA; TG(16:1(9Z)/18:0/20:0)[iso6]; Water

Description
A triglyceride (TG, triacylglycerol, TAG, or triacylglyceride) is an ester derived from glycerol and three fatty acids. Triglycerides are the main constituents of body fat in humans and other animals, as well as vegetable fat (Wikipedia). De novo biosynthesis of triglycerides is also known as the phosphatidic acid pathway. All membrane-localized enzymes are coloured dark green in the image. First, dihydroxyacetone phosphate (or glycerone phosphate) from glycolysis is used by the cytoplasmic enzyme glycerol-3-phosphate dehydrogenase [NAD(+)] to synthesize sn-glycerol 3-phosphate. Second, the mitochondrial outer membrane enzyme glycerol-3-phosphate acyltransferase esterifies an acyl-group to the sn-1 position of sn-glycerol 3-phosphate to form 1-acyl-sn-glycerol 3-phosphate (lysophosphatidic acid or LPA). The next three steps are localized to the endoplasmic reticulum membrane. The enzyme 1-acyl-sn-glycerol-3-phosphate acyltransferase converts LPA into phosphatidic acid (1,2-diacyl-sn-glycerol 3-phosphate) by esterifying an acyl-group to the sn-2 position of the glycerol backbone. Next, phosphatidate phosphatase catalyzes the conversion of phosphatidic acid into diacylglycerol. Last, the enzyme diacylglycerol O-acyltransferase synthesizes triacylglycerol from diacylglycerol and a fatty acyl-CoA.

Pathway: De Novo Triacylglycerol Biosynthesis TG(16:1(9Z)/18:0/20:0) (SMP0096011, PW097034)